Synthesis and degradation of ketone bodies in Yarrowia lipolytica
Subsystem of v4.1.2 (Halion1/dFBA-Y.lipo), a genome-scale metabolic model of Yarrowia lipolytica. It holds 6 reactions and 5 genes.

1. acetyl-CoA C-acetyltransferase, EC 2.3.1.9
   2 acetyl-CoA => acetoacetyl-CoA + CoA  (cytoplasm)
   Genes: YALI0B08536g or YALI0E11099g

2. hydroxymethylglutaryl CoA synthase, EC 2.3.3.10
   acetoacetyl-CoA + acetyl-CoA + H2O => 3-hydroxy-3-methylglutaryl-CoA + CoA + H+  (cytoplasm)
   Genes: YALI0F30481g
   KEGG R01978
   Note: Reaction included due to orthology and bidirectional BLAST with S. cerevisiae gene, added by getModelFromHomology

3. acetyl-CoA C-acetyltransferase, EC 2.3.1.9
   2 acetyl-CoA => acetoacetyl-CoA + CoA  (mitochondrion)
   Genes: YALI0B08536g or YALI0E11099g

4. hydroxymethylglutaryl CoA synthase, EC 2.3.3.10
   acetoacetyl-CoA + acetyl-CoA + H2O => 3-hydroxy-3-methylglutaryl-CoA + CoA + H+  (mitochondrion)
   Genes: YALI0F30481g
   KEGG R01978
   Note: Reaction included due to orthology and bidirectional BLAST with S. cerevisiae gene, added by getModelFromHomology

5. hydroxymethylglutaryl-CoA lyase, EC 4.1.3.4
   3-hydroxy-3-methylglutaryl-CoA => acetyl-CoA + acetoacetate  (mitochondrion)
   Genes: YALI0B22550g
   Note: Manual curation from iYali4

6. succinyl-CoA:acetoacetate CoA-transferase, EC 2.8.3.5
   succinyl-CoA + acetoacetate <=> acetoacetyl-CoA + succinate  (mitochondrion)
   Genes: YALI0F26587g
   Note: Reaction included from KEGG

Genes: YALI0B08536g, YALI0E11099g, YALI0F30481g, YALI0B22550g, YALI0F26587g